Phenylpropanoid biosynthesis in Acidilobus saccharovorans (strain DSM 16705 / VKM B-2471 / 345-15)
Subsystem of Path2Models BMID000000141245, a genome-scale metabolic model of Acidilobus saccharovorans (strain DSM 16705 / VKM B-2471 / 345-15). It holds 2 reactions and 1 gene.
The model assigns no subsystems; reactions are grouped by the KEGG pathway of their KEGG reaction, so a group may be only a fragment of its pathway. Arrows are two-way because the pipeline did not curate directions.

1. beta-D-Glucosyl-2-coumarinate glucohydrolase (MNXR942_i), EC 3.2.1.21
   H2O + cis-beta-D-glucosyl-2-hydroxycinnamate <=> cis-2-coumarate + D-glucopyranose  (intracellular)
   Genes: ASAC_RS06985 [ASAC_1378]

2. R04999 (MNXR15869_i)
   H2O + coumarin <=> H(+) + cis-2-coumarate  (intracellular)